Pentose and glucuronate interconversions in Streptococcus agalactiae MRI Z1 212
Subsystem of AGORA2 Streptococcus agalactiae MRI Z1 212, a genome-scale metabolic model of Streptococcus agalactiae MRI Z1 212, version 2.01. It holds 19 reactions and 24 genes.

1. D-Arabinonate hydro-lyase
   D-Arabinonate <-> 2-Dehydro-3-deoxy-D-xylonate + Water  (cytosol)
   Genes: WP_001270881.1

2. L-arabinitol:NADP oxidoreductase, EC 1.1.1.21
   L-arabinitol + Nicotinamide adenine dinucleotide phosphate <-> L-arabinose + proton + Nicotinamide adenine dinucleotide phosphate - reduced  (cytosol)
   Genes: SAG0160_RS114100

3. L-arabinose isomerase, EC 5.3.1.4
   L-arabinose <-> L-Ribulose  (cytosol)
   Genes: SAG0160_RS113170 or WP_001294263.1 or SAG0160_RS113340

4. 2-deoxy-D-gluconate 3-dehydrogenase
   2-Deoxy-D-gluconate + Nicotinamide adenine dinucleotide <-> 3-Dehydro-2-deoxy-D-gluconate + proton + Nicotinamide adenine dinucleotide - reduced  (cytosol)
   Genes: SAG0160_RS119965

5. D-Gluconate:NAD+ 5-oxidoreductase
   D-gluconate + Nicotinamide adenine dinucleotide <-> 5-Dehydro-D-gluconate + proton + Nicotinamide adenine dinucleotide - reduced  (cytosol)
   Genes: dhuD [WP_000139173.1]

6. D-Galactono-1,4-lactone hydroxyacylhydrolase
   gamma-D-Galactonolactone + Water <-> D-Galactonate + proton  (cytosol)
   Genes: WP_000240202.1

7. ATP:D-galacturonate 1-phosphotransferase
   ATP + D-Galacturonate <-> ADP + D-Galacturonate 1-phosphate  (cytosol)
   Genes: udk [WP_001227823.1]

8. glucuronate isomerase (D-glucuronate), EC 5.3.1.12
   D-glucuronate <-> D-Fructuronate  (cytosol)
   Genes: WP_000143790.1 or SAG0160_RS118035

9. Mannonate oxidoreductase, EC 1.1.1.57
   D-Mannonate + Nicotinamide adenine dinucleotide <-> D-Fructuronate + proton + Nicotinamide adenine dinucleotide - reduced  (cytosol)
   Genes: SAG0160_RS118025

10. glucuronate isomerase (D-galacturonate), EC 5.3.1.12
   D-Galacturonate <-> D-Tagaturonate  (cytosol)
   Genes: SAG0160_RS118035 or WP_000143790.1

11. D-mannonate hydrolyase, EC 4.2.1.8
   D-Mannonate -> 2-Dehydro-3-deoxy-D-gluconate + Water  (cytosol)
   Genes: SAG0160_RS118030 or WP_000426044.1

12. 2-dehydro-3-deoxygluconokinase, EC 2.7.1.178, 2.7.1.45
   2-Dehydro-3-deoxy-D-gluconate + ATP -> 2-Dehydro-3-deoxy-D-gluconate 6-phosphate + ADP + proton  (cytosol)
   Genes: (SAG0160_RS118055 or SAG0160_RS119955) or SAG0160_RS117280

13. 2-deoxy-D-gluconate 3-dehydrogenase
   2-Dehydro-3-deoxy-D-gluconate + Nicotinamide adenine dinucleotide <-> 2,5-Diketo-3-deoxy-D-gluconate + proton + Nicotinamide adenine dinucleotide - reduced  (cytosol)
   Genes: SAG0160_RS119965

14. L-ribulose-5-phosphate 3-epimerase, EC 5.1.3.22, 5.-.-.-
   L-Ribulose 5-phosphate <-> L-Xylulose 5-phosphate  (cytosol)
   Genes: 1154875.3.1807_38.peg

15. L-ribulose-phosphate 4-epimerase, EC 5.1.3.4
   L-Ribulose 5-phosphate <-> D-xylulose 5-phosphate(2-)  (cytosol)
   Genes: SAG0160_RS112540 or WP_001129973.1

16. Rhamnulose-1-phosphate aldolase (xylulose-1-phosphate), EC 4.1.2.19
   L-Xylulose 1-phosphate -> Dihydroxyacetone phosphate + glycolaldehyde  (cytosol)
   Genes: SAG0160_RS112595

17. UDP galactose:undecaprenyl-phosphate galactose phosphotransferase
   Undecaprenyl phosphate + UDP-D-galactose(2-) <-> alpha-D-Galactosyl-diphosphoundecaprenol + UMP  (cytosol)
   Genes: SAG0160_RS120220

18. UDP-glucose 4,6-hydro-lyase (UDP-4-dehydro-6-deoxy-D-glucose-forming)
   UDPglucose <-> Water + UDP-4-dehydro-6-deoxy-D-glucose  (cytosol)
   Genes: WP_000426044.1 or SAG0160_RS118030

19. xylose isomerase, EC 5.3.1.5
   aldehydo-D-xylose <-> D-xylulose  (cytosol)
   Genes: QOR44_RS02235 [WP_000148892.1] or SAG0160_RS118665